# Metabolic pathways - Cyanobium sp. NIES-981 (part 1 of 6)
KEGG pathway cyi01100
Organism: Cyanobium sp. NIES-981 (Prokaryotes > Bacteria > Cyanobacteriota > Cyanobium)
The steps and any description are KEGG's general ones. This genome's genes are matched to them by orthology.
Class: Pathway map

Fatty acid biosynthesis, elongation (module M00083, complete in this genome):
1. Acetyl-[acyl-carrier protein] + Malonyl-[acyl-carrier protein] <=> Acetoacetyl-[acp]. Acetyl-[acyl-carrier protein] + Malonyl-[acyl-carrier protein] <=> Acetoacetyl-[acp] + CO2 + Acyl-carrier protein (R04355, EC 2.3.1.179). Catalysed by 3-oxoacyl-[acyl-carrier-protein] synthase II: fabF (CBM981_2272), fabF (CBM981_2882).
2. Acetoacetyl-[acp] <=> (3R)-3-Hydroxybutanoyl-[acyl-carrier protein]. (3R)-3-Hydroxybutanoyl-[acyl-carrier protein] + NADP+ <=> Acetoacetyl-[acp] + NADPH + H+ (R04533, EC 1.1.1.100). Catalysed by 3-oxoacyl-[acyl-carrier protein] reductase: fabG (CBM981_1286).
3. (3R)-3-Hydroxybutanoyl-[acyl-carrier protein] <=> But-2-enoyl-[acyl-carrier protein]. (3R)-3-Hydroxybutanoyl-[acyl-carrier protein] <=> But-2-enoyl-[acyl-carrier protein] + H2O (R04428, EC 4.2.1.59). Catalysed by 3-hydroxyacyl-[acyl-carrier-protein] dehydratase: fabZ (CBM981_2778).
4. But-2-enoyl-[acyl-carrier protein] <=> Butyryl-[acp]. Butyryl-[acp] + NAD+ <=> But-2-enoyl-[acyl-carrier protein] + NADH + H+ (R04429, EC 1.3.1.9). Catalysed by enoyl-[acyl-carrier protein] reductase I: fabI (CBM981_2048). Alternatively: Butyryl-[acp] + NADP+ <=> But-2-enoyl-[acyl-carrier protein] + NADPH + H+ (R04430, EC 1.3.1.10). Catalysed by enoyl-[acyl-carrier protein] reductase I: fabI.
5. Butyryl-[acp] + Malonyl-[acyl-carrier protein] <=> 3-Oxohexanoyl-[acp]. Butyryl-[acp] + Malonyl-[acyl-carrier protein] <=> 3-Oxohexanoyl-[acp] + CO2 + Acyl-carrier protein (R04952, EC 2.3.1.179). Catalysed by 3-oxoacyl-[acyl-carrier-protein] synthase II: fabF.
6. 3-Oxohexanoyl-[acp] <=> (3R)-3-Hydroxyhexanoyl-[acyl-carrier protein]. (3R)-3-Hydroxyhexanoyl-[acyl-carrier protein] + NADP+ <=> 3-Oxohexanoyl-[acp] + NADPH + H+ (R04953, EC 1.1.1.100). Catalysed by 3-oxoacyl-[acyl-carrier protein] reductase: fabG.
7. (3R)-3-Hydroxyhexanoyl-[acyl-carrier protein] <=> trans-Hex-2-enoyl-[acp]. (3R)-3-Hydroxyhexanoyl-[acyl-carrier protein] <=> trans-Hex-2-enoyl-[acp] + H2O (R04954, EC 4.2.1.59). Catalysed by 3-hydroxyacyl-[acyl-carrier-protein] dehydratase: fabZ.
8. trans-Hex-2-enoyl-[acp] <=> Hexanoyl-[acp]. Hexanoyl-[acp] + NAD+ <=> trans-Hex-2-enoyl-[acp] + NADH + H+ (R04955, EC 1.3.1.9). Catalysed by enoyl-[acyl-carrier protein] reductase I: fabI. Alternatively: Hexanoyl-[acp] + NADP+ <=> trans-Hex-2-enoyl-[acp] + NADPH + H+ (R04956, EC 1.3.1.10). Catalysed by enoyl-[acyl-carrier protein] reductase I: fabI.
9. Hexanoyl-[acp] + Malonyl-[acyl-carrier protein] <=> 3-Oxooctanoyl-[acp]. Hexanoyl-[acp] + Malonyl-[acyl-carrier protein] <=> 3-Oxooctanoyl-[acp] + CO2 + Acyl-carrier protein (R04957, EC 2.3.1.179). Catalysed by 3-oxoacyl-[acyl-carrier-protein] synthase II: fabF.
10. 3-Oxooctanoyl-[acp] <=> (3R)-3-Hydroxyoctanoyl-[acyl-carrier protein]. (3R)-3-Hydroxyoctanoyl-[acyl-carrier protein] + NADP+ <=> 3-Oxooctanoyl-[acp] + NADPH + H+ (R04536, EC 1.1.1.100). Catalysed by 3-oxoacyl-[acyl-carrier protein] reductase: fabG.
11. (3R)-3-Hydroxyoctanoyl-[acyl-carrier protein] <=> trans-Oct-2-enoyl-[acp]. (3R)-3-Hydroxyoctanoyl-[acyl-carrier protein] <=> trans-Oct-2-enoyl-[acp] + H2O (R04537, EC 4.2.1.59). Catalysed by 3-hydroxyacyl-[acyl-carrier-protein] dehydratase: fabZ.
12. trans-Oct-2-enoyl-[acp] <=> Octanoyl-[acp]. Octanoyl-[acp] + NAD+ <=> trans-Oct-2-enoyl-[acp] + NADH + H+ (R04958, EC 1.3.1.9). Catalysed by enoyl-[acyl-carrier protein] reductase I: fabI. Alternatively: Octanoyl-[acp] + NADP+ <=> trans-Oct-2-enoyl-[acp] + NADPH + H+ (R04959, EC 1.3.1.10). Catalysed by enoyl-[acyl-carrier protein] reductase I: fabI.
13. Octanoyl-[acp] + Malonyl-[acyl-carrier protein] <=> 3-Oxodecanoyl-[acp]. Octanoyl-[acp] + Malonyl-[acyl-carrier protein] <=> 3-Oxodecanoyl-[acp] + CO2 + Acyl-carrier protein (R04960, EC 2.3.1.179). Catalysed by 3-oxoacyl-[acyl-carrier-protein] synthase II: fabF.
14. 3-Oxodecanoyl-[acp] <=> (3R)-3-Hydroxydecanoyl-[acyl-carrier protein]. (3R)-3-Hydroxydecanoyl-[acyl-carrier protein] + NADP+ <=> 3-Oxodecanoyl-[acp] + NADPH (R04534, EC 1.1.1.100). Catalysed by 3-oxoacyl-[acyl-carrier protein] reductase: fabG.
15. (3R)-3-Hydroxydecanoyl-[acyl-carrier protein] <=> trans-Dec-2-enoyl-[acp]. (3R)-3-Hydroxydecanoyl-[acyl-carrier protein] <=> trans-Dec-2-enoyl-[acp] + H2O (R04535, EC 4.2.1.59). Catalysed by 3-hydroxyacyl-[acyl-carrier-protein] dehydratase: fabZ.
16. trans-Dec-2-enoyl-[acp] <=> Decanoyl-[acp]. Decanoyl-[acp] + NAD+ <=> trans-Dec-2-enoyl-[acp] + NADH + H+ (R04961, EC 1.3.1.9). Catalysed by enoyl-[acyl-carrier protein] reductase I: fabI. Alternatively: Decanoyl-[acp] + NADP+ <=> trans-Dec-2-enoyl-[acp] + NADPH + H+ (R04962, EC 1.3.1.10). Catalysed by enoyl-[acyl-carrier protein] reductase I: fabI.
17. Decanoyl-[acp] + Malonyl-[acyl-carrier protein] <=> 3-Oxododecanoyl-[acp]. Decanoyl-[acp] + Malonyl-[acyl-carrier protein] <=> 3-Oxododecanoyl-[acp] + CO2 + Acyl-carrier protein (R04963, EC 2.3.1.179). Catalysed by 3-oxoacyl-[acyl-carrier-protein] synthase II: fabF.
18. 3-Oxododecanoyl-[acp] <=> (3R)-3-Hydroxydodecanoyl-[acyl-carrier protein]. (3R)-3-Hydroxydodecanoyl-[acyl-carrier protein] + NADP+ <=> 3-Oxododecanoyl-[acp] + NADPH + H+ (R04964, EC 1.1.1.100). Catalysed by 3-oxoacyl-[acyl-carrier protein] reductase: fabG.
19. (3R)-3-Hydroxydodecanoyl-[acyl-carrier protein] <=> trans-Dodec-2-enoyl-[acp]. (3R)-3-Hydroxydodecanoyl-[acyl-carrier protein] <=> trans-Dodec-2-enoyl-[acp] + H2O (R04965, EC 4.2.1.59). Catalysed by 3-hydroxyacyl-[acyl-carrier-protein] dehydratase: fabZ.
20. trans-Dodec-2-enoyl-[acp] <=> Dodecanoyl-[acyl-carrier protein]. Dodecanoyl-[acyl-carrier protein] + NAD+ <=> trans-Dodec-2-enoyl-[acp] + NADH + H+ (R04724, EC 1.3.1.9). Catalysed by enoyl-[acyl-carrier protein] reductase I: fabI. Alternatively: Dodecanoyl-[acyl-carrier protein] + NADP+ <=> trans-Dodec-2-enoyl-[acp] + NADPH + H+ (R04725, EC 1.3.1.10). Catalysed by enoyl-[acyl-carrier protein] reductase I: fabI.
21. Dodecanoyl-[acyl-carrier protein] + Malonyl-[acyl-carrier protein] <=> 3-Oxotetradecanoyl-[acp]. Dodecanoyl-[acyl-carrier protein] + Malonyl-[acyl-carrier protein] <=> 3-Oxotetradecanoyl-[acp] + CO2 + Acyl-carrier protein (R04726, EC 2.3.1.179). Catalysed by 3-oxoacyl-[acyl-carrier-protein] synthase II: fabF.
22. 3-Oxotetradecanoyl-[acp] <=> (3R)-3-Hydroxytetradecanoyl-[acyl-carrier protein]. (3R)-3-Hydroxytetradecanoyl-[acyl-carrier protein] + NADP+ <=> 3-Oxotetradecanoyl-[acp] + NADPH + H+ (R04566, EC 1.1.1.100). Catalysed by 3-oxoacyl-[acyl-carrier protein] reductase: fabG.
23. (3R)-3-Hydroxytetradecanoyl-[acyl-carrier protein] <=> trans-Tetradec-2-enoyl-[acp]. (3R)-3-Hydroxytetradecanoyl-[acyl-carrier protein] <=> trans-Tetradec-2-enoyl-[acp] + H2O (R04568, EC 4.2.1.59). Catalysed by 3-hydroxyacyl-[acyl-carrier-protein] dehydratase: fabZ.
24. trans-Tetradec-2-enoyl-[acp] <=> Tetradecanoyl-[acp]. Tetradecanoyl-[acp] + NAD+ <=> trans-Tetradec-2-enoyl-[acp] + NADH + H+ (R04966, EC 1.3.1.9). Catalysed by enoyl-[acyl-carrier protein] reductase I: fabI. Alternatively: Tetradecanoyl-[acp] + NADP+ <=> trans-Tetradec-2-enoyl-[acp] + NADPH + H+ (R04967, EC 1.3.1.10). Catalysed by enoyl-[acyl-carrier protein] reductase I: fabI.
25. Tetradecanoyl-[acp] + Malonyl-[acyl-carrier protein] <=> 3-Oxohexadecanoyl-[acp]. Tetradecanoyl-[acp] + Malonyl-[acyl-carrier protein] <=> 3-Oxohexadecanoyl-[acp] + CO2 + Acyl-carrier protein (R04968, EC 2.3.1.179). Catalysed by 3-oxoacyl-[acyl-carrier-protein] synthase II: fabF.
26. 3-Oxohexadecanoyl-[acp] <=> (3R)-3-Hydroxypalmitoyl-[acyl-carrier protein]. (3R)-3-Hydroxypalmitoyl-[acyl-carrier protein] + NADP+ <=> 3-Oxohexadecanoyl-[acp] + NADPH + H+ (R04543, EC 1.1.1.100). Catalysed by 3-oxoacyl-[acyl-carrier protein] reductase: fabG.
27. (3R)-3-Hydroxypalmitoyl-[acyl-carrier protein] <=> trans-Hexadec-2-enoyl-[acp]. (3R)-3-Hydroxypalmitoyl-[acyl-carrier protein] <=> trans-Hexadec-2-enoyl-[acp] + H2O (R04544, EC 4.2.1.59). Catalysed by 3-hydroxyacyl-[acyl-carrier-protein] dehydratase: fabZ.
28. trans-Hexadec-2-enoyl-[acp] <=> Hexadecanoyl-[acp]. Hexadecanoyl-[acp] + NAD+ <=> trans-Hexadec-2-enoyl-[acp] + NADH + H+ (R04969, EC 1.3.1.9). Catalysed by enoyl-[acyl-carrier protein] reductase I: fabI. Alternatively: Hexadecanoyl-[acp] + NADP+ <=> trans-Hexadec-2-enoyl-[acp] + NADPH + H+ (R04970, EC 1.3.1.10). Catalysed by enoyl-[acyl-carrier protein] reductase I: fabI.

Reductive pentose phosphate cycle (Calvin cycle) (module M00165, complete in this genome):
1. CO2 + D-Ribulose 1,5-bisphosphate <=> 3-Phospho-D-glycerate. D-Ribulose 1,5-bisphosphate + CO2 + H2O <=> 2 3-Phospho-D-glycerate (R00024, EC 4.1.1.39). Catalysed by ribulose-bisphosphate carboxylase large chain: cbbL (CBM981_0866); ribulose-bisphosphate carboxylase small chain: cbbS (CBM981_0867).
2. 3-Phospho-D-glycerate <=> 3-Phospho-D-glyceroyl phosphate. ATP + 3-Phospho-D-glycerate <=> ADP + 3-Phospho-D-glyceroyl phosphate (R01512, EC 2.7.2.3). Catalysed by phosphoglycerate kinase: pgk (CBM981_2205).
3. 3-Phospho-D-glyceroyl phosphate <=> D-Glyceraldehyde 3-phosphate. D-Glyceraldehyde 3-phosphate + Orthophosphate + NAD+ <=> 3-Phospho-D-glyceroyl phosphate + NADH + H+ (R01061, EC 1.2.1.12, 1.2.1.59). Catalysed by glyceraldehyde 3-phosphate dehydrogenase (phosphorylating): gapA (CBM981_0673); glyceraldehyde-3-phosphate dehydrogenase (NAD(P)+) (phosphorylating): gap (CBM981_2391). Alternatively: D-Glyceraldehyde 3-phosphate + Orthophosphate + NADP+ <=> 3-Phospho-D-glyceroyl phosphate + NADPH + H+ (R01063, EC 1.2.1.59). Catalysed by glyceraldehyde-3-phosphate dehydrogenase (NAD(P)+) (phosphorylating): gap.
4. D-Glyceraldehyde 3-phosphate <=> Glycerone phosphate (R01015, EC 5.3.1.1). Catalysed by triosephosphate isomerase (TIM): tpiA (CBM981_1094).
5. D-Glyceraldehyde 3-phosphate + Glycerone phosphate <=> D-Fructose 1,6-bisphosphate. D-Fructose 1,6-bisphosphate <=> Glycerone phosphate + D-Glyceraldehyde 3-phosphate (R01068, EC 4.1.2.13). Catalysed by fructose-bisphosphate aldolase, class I: CBM981_0413; fructose-bisphosphate aldolase, class II: fbaA (CBM981_0251).
6. D-Fructose 1,6-bisphosphate <=> D-Fructose 6-phosphate. D-Fructose 1,6-bisphosphate + H2O <=> D-Fructose 6-phosphate + Orthophosphate (R00762, EC 3.1.3.11). Catalysed by fructose-1,6-bisphosphatase II / sedoheptulose-1,7-bisphosphatase: CBM981_0612.
7. D-Fructose 6-phosphate + D-Glyceraldehyde 3-phosphate <=> D-Erythrose 4-phosphate + D-Xylulose 5-phosphate (R01067, EC 2.2.1.1). Catalysed by transketolase: tktA (CBM981_2273).
8. D-Erythrose 4-phosphate + Glycerone phosphate <=> Sedoheptulose 1,7-bisphosphate. Sedoheptulose 1,7-bisphosphate <=> Glycerone phosphate + D-Erythrose 4-phosphate (R01829, EC 4.1.2.13). Catalysed by fructose-bisphosphate aldolase, class I: CBM981_0413; fructose-bisphosphate aldolase, class II: fbaA.
9. From the product of step 7: D-Erythrose 4-phosphate + D-Fructose 6-phosphate <=> Sedoheptulose 7-phosphate + D-Glyceraldehyde 3-phosphate. Sedoheptulose 7-phosphate + D-Glyceraldehyde 3-phosphate <=> D-Erythrose 4-phosphate + D-Fructose 6-phosphate (R08575, EC 2.2.1.2). Catalysed by transaldolase: talB (CBM981_0824).
10. From the product of step 8: Sedoheptulose 1,7-bisphosphate <=> Sedoheptulose 7-phosphate. Sedoheptulose 1,7-bisphosphate + H2O <=> Sedoheptulose 7-phosphate + Orthophosphate (R01845, EC 3.1.3.11, 3.1.3.37). Catalysed by fructose-1,6-bisphosphatase II / sedoheptulose-1,7-bisphosphatase: CBM981_0612.
11. Sedoheptulose 7-phosphate + D-Glyceraldehyde 3-phosphate <=> D-Ribose 5-phosphate + D-Xylulose 5-phosphate (R01641, EC 2.2.1.1). Catalysed by transketolase: tktA.
12. D-Ribose 5-phosphate <=> D-Ribulose 5-phosphate (R01056, EC 5.3.1.6). Catalysed by ribose 5-phosphate isomerase A: rpiA (CBM981_2930).
13. From the product of step 11: D-Xylulose 5-phosphate <=> D-Ribulose 5-phosphate. D-Ribulose 5-phosphate <=> D-Xylulose 5-phosphate (R01529, EC 5.1.3.1). Catalysed by ribulose-phosphate 3-epimerase: rpe (CBM981_0613).
14. D-Ribulose 5-phosphate <=> D-Ribulose 1,5-bisphosphate. ATP + D-Ribulose 5-phosphate <=> ADP + D-Ribulose 1,5-bisphosphate (R01523, EC 2.7.1.19). Catalysed by phosphoribulokinase: prkB (CBM981_0259).

De novo purine biosynthesis, PRPP + glutamine => IMP (module M00048, complete in this genome):
1. 5-Phospho-alpha-D-ribose 1-diphosphate + L-Glutamine <=> 5-Phosphoribosylamine. 5-Phosphoribosylamine + Diphosphate + L-Glutamate <=> L-Glutamine + 5-Phospho-alpha-D-ribose 1-diphosphate + H2O (R01072, EC 2.4.2.14). Catalysed by amidophosphoribosyltransferase: purF (CBM981_2414).
2. 5-Phosphoribosylamine <=> 5'-Phosphoribosylglycinamide. ATP + 5-Phosphoribosylamine + Glycine <=> ADP + Orthophosphate + 5'-Phosphoribosylglycinamide (R04144, EC 6.3.4.13). Catalysed by phosphoribosylamine---glycine ligase: purD (CBM981_2783).
3. 5'-Phosphoribosylglycinamide <=> 5'-Phosphoribosyl-N-formylglycinamide. 10-Formyltetrahydrofolate + 5'-Phosphoribosylglycinamide <=> Tetrahydrofolate + 5'-Phosphoribosyl-N-formylglycinamide (R04325, EC 2.1.2.2). Catalysed by phosphoribosylglycinamide formyltransferase 1: CBM981_0496. Alternatively: Formate + ATP + 5'-Phosphoribosylglycinamide <=> ADP + Orthophosphate + 5'-Phosphoribosyl-N-formylglycinamide (R06974, EC 6.3.1.21). Catalysed by phosphoribosylglycinamide formyltransferase 2: purT (CBM981_2430).
4. 5'-Phosphoribosyl-N-formylglycinamide <=> 2-(Formamido)-N1-(5'-phosphoribosyl)acetamidine. ATP + 5'-Phosphoribosyl-N-formylglycinamide + L-Glutamine + H2O <=> ADP + Orthophosphate + 2-(Formamido)-N1-(5'-phosphoribosyl)acetamidine + L-Glutamate (R04463, EC 6.3.5.3). Catalysed by phosphoribosylformylglycinamidine synthase subunit PurS: CBM981_0598; phosphoribosylformylglycinamidine synthase subunit PurQ / glutaminase: purQ (CBM981_0597); phosphoribosylformylglycinamidine synthase subunit PurL: purL (CBM981_2415).
5. 2-(Formamido)-N1-(5'-phosphoribosyl)acetamidine <=> Aminoimidazole ribotide. ATP + 2-(Formamido)-N1-(5'-phosphoribosyl)acetamidine <=> ADP + Orthophosphate + Aminoimidazole ribotide (R04208, EC 6.3.3.1). Catalysed by phosphoribosylformylglycinamidine cyclo-ligase: purM (CBM981_1815).
6. Aminoimidazole ribotide <=> 5-Carboxyamino-1-(5-phospho-D-ribosyl)imidazole. ATP + Aminoimidazole ribotide + HCO3- <=> ADP + Orthophosphate + 5-Carboxyamino-1-(5-phospho-D-ribosyl)imidazole (R07404, EC 6.3.4.18). Catalysed by 5-(carboxyamino)imidazole ribonucleotide synthase: purK (CBM981_0445).
7. 5-Carboxyamino-1-(5-phospho-D-ribosyl)imidazole <=> 1-(5-Phospho-D-ribosyl)-5-amino-4-imidazolecarboxylate (R07405, EC 5.4.99.18). Catalysed by 5-(carboxyamino)imidazole ribonucleotide mutase: purE (CBM981_3202).
8. 1-(5-Phospho-D-ribosyl)-5-amino-4-imidazolecarboxylate <=> 1-(5'-Phosphoribosyl)-5-amino-4-(N-succinocarboxamide)-imidazole. ATP + 1-(5-Phospho-D-ribosyl)-5-amino-4-imidazolecarboxylate + L-Aspartate <=> ADP + Orthophosphate + 1-(5'-Phosphoribosyl)-5-amino-4-(N-succinocarboxamide)-imidazole (R04591, EC 6.3.2.6). Catalysed by phosphoribosylaminoimidazole-succinocarboxamide synthase: purC (CBM981_2781).
9. 1-(5'-Phosphoribosyl)-5-amino-4-(N-succinocarboxamide)-imidazole <=> 1-(5'-Phosphoribosyl)-5-amino-4-imidazolecarboxamide. 1-(5'-Phosphoribosyl)-5-amino-4-(N-succinocarboxamide)-imidazole <=> Fumarate + 1-(5'-Phosphoribosyl)-5-amino-4-imidazolecarboxamide (R04559, EC 4.3.2.2). Catalysed by adenylosuccinate lyase: purB (CBM981_2857).
10. 1-(5'-Phosphoribosyl)-5-amino-4-imidazolecarboxamide <=> 1-(5'-Phosphoribosyl)-5-formamido-4-imidazolecarboxamide. 10-Formyltetrahydrofolate + 1-(5'-Phosphoribosyl)-5-amino-4-imidazolecarboxamide <=> Tetrahydrofolate + 1-(5'-Phosphoribosyl)-5-formamido-4-imidazolecarboxamide (R04560, EC 2.1.2.3). Catalysed by phosphoribosylaminoimidazolecarboxamide formyltransferase / IMP cyclohydrolase: purH (CBM981_1995).
11. 1-(5'-Phosphoribosyl)-5-formamido-4-imidazolecarboxamide <=> IMP. IMP + H2O <=> 1-(5'-Phosphoribosyl)-5-formamido-4-imidazolecarboxamide (R01127, EC 3.5.4.10). Catalysed by phosphoribosylaminoimidazolecarboxamide formyltransferase / IMP cyclohydrolase: purH.

Pentose phosphate pathway (Pentose phosphate cycle) (module M00004, complete in this genome):
1. beta-D-Glucose 6-phosphate <=> D-Glucono-1,5-lactone 6-phosphate. beta-D-Glucose 6-phosphate + NADP+ <=> D-Glucono-1,5-lactone 6-phosphate + NADPH + H+ (R02736, EC 1.1.1.363, 1.1.1.49). Catalysed by glucose-6-phosphate 1-dehydrogenase: zwf (CBM981_1214). Alternatively: beta-D-Glucose 6-phosphate + NAD+ <=> D-Glucono-1,5-lactone 6-phosphate + NADH + H+ (R10907, EC 1.1.1.363). Catalysed by glucose-6-phosphate 1-dehydrogenase: zwf.
2. D-Glucono-1,5-lactone 6-phosphate <=> 6-Phospho-D-gluconate. D-Glucono-1,5-lactone 6-phosphate + H2O <=> 6-Phospho-D-gluconate (R02035, EC 3.1.1.31). Catalysed by 6-phosphogluconolactonase: pgl (CBM981_0608).
3. 6-Phospho-D-gluconate <=> D-Ribulose 5-phosphate. 6-Phospho-D-gluconate + NADP+ <=> D-Ribulose 5-phosphate + CO2 + NADPH + H+ (R01528, EC 1.1.1.44). Catalysed by 6-phosphogluconate dehydrogenase: gnd (CBM981_0609). Alternatively: 6-Phospho-D-gluconate + NAD+ <=> D-Ribulose 5-phosphate + CO2 + NADH + H+ (R10221, EC 1.1.1.343). Catalysed by 6-phosphogluconate dehydrogenase: gnd.
4. D-Ribulose 5-phosphate <=> D-Xylulose 5-phosphate. Reaction R01529 (rpe), as in step 13 of module M00165.
5. From the product of step 3: D-Ribulose 5-phosphate <=> D-Ribose 5-phosphate. Reaction R01056 (rpiA), as in step 12 of module M00165.
6. D-Ribose 5-phosphate + D-Xylulose 5-phosphate <=> Sedoheptulose 7-phosphate + D-Glyceraldehyde 3-phosphate. Reaction R01641 (tktA), as in step 11 of module M00165.
7. Sedoheptulose 7-phosphate + D-Glyceraldehyde 3-phosphate <=> D-Erythrose 4-phosphate + D-Fructose 6-phosphate. Reaction R08575 (talB), as in step 9 of module M00165.
8. D-Erythrose 4-phosphate + D-Xylulose 5-phosphate <=> D-Fructose 6-phosphate + D-Glyceraldehyde 3-phosphate. Reaction R01067 (tktA), as in step 7 of module M00165.
9. D-Fructose 6-phosphate <=> alpha-D-Glucose 6-phosphate. alpha-D-Glucose 6-phosphate <=> D-Fructose 6-phosphate (R13199, EC 5.3.1.9). Catalysed by glucose-6-phosphate isomerase: pgi (CBM981_0501).
10. alpha-D-Glucose 6-phosphate <=> beta-D-Glucose 6-phosphate (R02739, EC 5.3.1.9). Catalysed by glucose-6-phosphate isomerase: pgi.

Valine/isoleucine biosynthesis, pyruvate => valine / 2-oxobutanoate => isoleucine (module M00019, complete in this genome):
1. Pyruvate <=> (S)-2-Acetolactate. (S)-2-Acetolactate + CO2 <=> 2 Pyruvate (R00226, EC 2.2.1.6). Catalysed by acetolactate synthase I/II/III large subunit: ilvB (CBM981_0834); acetolactate synthase I/III small subunit: ilvH (CBM981_2672).
2. (S)-2-Acetolactate <=> 3-Hydroxy-3-methyl-2-oxobutanoic acid (R05071, EC 1.1.1.86). Catalysed by ketol-acid reductoisomerase: ilvC (CBM981_1364).
3. 3-Hydroxy-3-methyl-2-oxobutanoic acid => (R)-2,3-Dihydroxy-3-methylbutanoate. (R)-2,3-Dihydroxy-3-methylbutanoate + NADP+ <=> 3-Hydroxy-3-methyl-2-oxobutanoic acid + NADPH + H+ (R04440, EC 1.1.1.86). Catalysed by ketol-acid reductoisomerase: ilvC.
- Alternative to steps 2-3: (S)-2-Acetolactate => (R)-2,3-Dihydroxy-3-methylbutanoate. (R)-2,3-Dihydroxy-3-methylbutanoate + NADP+ <=> (S)-2-Acetolactate + NADPH + H+ (R04439, EC 1.1.1.86). Catalysed by ketol-acid reductoisomerase: ilvC.
4. (R)-2,3-Dihydroxy-3-methylbutanoate <=> 3-Methyl-2-oxobutanoic acid. (R)-2,3-Dihydroxy-3-methylbutanoate <=> 3-Methyl-2-oxobutanoic acid + H2O (R04441, EC 4.2.1.9). Catalysed by dihydroxy-acid dehydratase: ilvD (CBM981_0605).
5. 3-Methyl-2-oxobutanoic acid <=> L-Valine. L-Valine + 2-Oxoglutarate <=> 3-Methyl-2-oxobutanoic acid + L-Glutamate (R01214, EC 2.6.1.42). Catalysed by branched-chain amino acid aminotransferase: ilvE (CBM981_0565).
6. New starting compound: 2-Oxobutanoate <=> (S)-2-Aceto-2-hydroxybutanoate. Pyruvate + 2-Oxobutanoate <=> (S)-2-Aceto-2-hydroxybutanoate + CO2 (R08648, EC 2.2.1.6). Catalysed by acetolactate synthase I/II/III large subunit: ilvB; acetolactate synthase I/III small subunit: ilvH.
7. (S)-2-Aceto-2-hydroxybutanoate <=> (R)-3-Hydroxy-3-methyl-2-oxopentanoate (R05069, EC 1.1.1.86). Catalysed by ketol-acid reductoisomerase: ilvC.
8. (R)-3-Hydroxy-3-methyl-2-oxopentanoate => (R)-2,3-Dihydroxy-3-methylpentanoate. (R)-2,3-Dihydroxy-3-methylpentanoate + NADP+ <=> (R)-3-Hydroxy-3-methyl-2-oxopentanoate + NADPH + H+ (R05068, EC 1.1.1.86). Catalysed by ketol-acid reductoisomerase: ilvC.
9. (R)-2,3-Dihydroxy-3-methylpentanoate <=> (S)-3-Methyl-2-oxopentanoic acid. (R)-2,3-Dihydroxy-3-methylpentanoate <=> (S)-3-Methyl-2-oxopentanoic acid + H2O (R05070, EC 4.2.1.9). Catalysed by dihydroxy-acid dehydratase: ilvD.
10. (S)-3-Methyl-2-oxopentanoic acid <=> L-Isoleucine. L-Isoleucine + 2-Oxoglutarate <=> (S)-3-Methyl-2-oxopentanoic acid + L-Glutamate (R02199, EC 2.6.1.42). Catalysed by branched-chain amino acid aminotransferase: ilvE.

Heme biosynthesis, plants and bacteria, glutamate => heme (module M00121, complete in this genome):
1. L-Glutamate <=> L-Glutamyl-tRNA(Glu). tRNA(Glu) + L-Glutamate + ATP <=> L-Glutamyl-tRNA(Glu) + Diphosphate + AMP (R05578, EC 6.1.1.17). Catalysed by glutamyl-tRNA synthetase: gltX (CBM981_0019), gluQ (CBM981_1709).
2. L-Glutamyl-tRNA(Glu) <=> (S)-4-Amino-5-oxopentanoate. L-Glutamyl-tRNA(Glu) + NADPH + H+ <=> (S)-4-Amino-5-oxopentanoate + tRNA(Glu) + NADP+ (R04109, EC 1.2.1.70). Catalysed by glutamyl-tRNA reductase: hemA (CBM981_0611).
3. (S)-4-Amino-5-oxopentanoate <=> 5-Aminolevulinate. 5-Aminolevulinate <=> (S)-4-Amino-5-oxopentanoate (R02272, EC 5.4.3.8). Catalysed by glutamate-1-semialdehyde 2,1-aminomutase: hemL (CBM981_0064).
4. 5-Aminolevulinate <=> Porphobilinogen. 2 5-Aminolevulinate <=> Porphobilinogen + 2 H2O (R00036, EC 4.2.1.24). Catalysed by porphobilinogen synthase: hemB (CBM981_2955).
5. Porphobilinogen <=> Hydroxymethylbilane. 4 Porphobilinogen + H2O <=> Hydroxymethylbilane + 4 Ammonia (R00084, EC 2.5.1.61). Catalysed by hydroxymethylbilane synthase: hemC (CBM981_0794).
6. Hydroxymethylbilane <=> Uroporphyrinogen III. Hydroxymethylbilane <=> Uroporphyrinogen III + H2O (R03165, EC 4.2.1.75). Catalysed by uroporphyrinogen-III synthase: hemD (CBM981_3117).
7. Uroporphyrinogen III <=> Coproporphyrinogen III. Uroporphyrinogen III <=> Coproporphyrinogen III + 4 CO2 (R03197, EC 4.1.1.37). Catalysed by uroporphyrinogen decarboxylase: hemE (CBM981_0766).
8. Coproporphyrinogen III <=> Protoporphyrinogen IX. Coproporphyrinogen III + Oxygen <=> Protoporphyrinogen IX + 2 CO2 + 2 H2O (R03220, EC 1.3.3.3). Catalysed by coproporphyrinogen III oxidase: hemF (CBM981_1825). Alternatively: Coproporphyrinogen III + 2 S-Adenosyl-L-methionine <=> Protoporphyrinogen IX + 2 CO2 + 2 L-Methionine + 2 5'-Deoxyadenosine (R06895, EC 1.3.98.3). Catalysed by oxygen-independent coproporphyrinogen III oxidase: hemN (CBM981_1953).
9. Protoporphyrinogen IX <=> Protoporphyrin. Protoporphyrinogen IX + 3 Acceptor <=> Protoporphyrin + 3 Reduced acceptor (R12605, EC 1.3.99.-). Catalysed by protoporphyrinogen IX oxidase: CBM981_0561.
10. Protoporphyrin <=> Heme. Protoporphyrin + Fe2+ <=> Heme + 2 H+ (R00310, EC 4.98.1.1). Catalysed by protoporphyrin/coproporphyrin ferrochelatase: hemH (CBM981_0832).

Lycopene biosynthesis, geranylgeranyl-PP => lycopene (module M00097, complete in this genome):
1. Geranylgeranyl diphosphate <=> Prephytoene diphosphate. 2 Geranylgeranyl diphosphate <=> Diphosphate + Prephytoene diphosphate (R02065, EC 2.5.1.32). Catalysed by 15-cis-phytoene synthase: crtB (CBM981_3152).
2. Prephytoene diphosphate <=> 15-cis-Phytoene. Prephytoene diphosphate <=> Diphosphate + 15-cis-Phytoene (R04218, EC 2.5.1.32). Catalysed by 15-cis-phytoene synthase: crtB.
3. 15-cis-Phytoene <=> 15,9'-dicis-Phytofluene. 15-cis-Phytoene + Plastoquinone <=> 15,9'-dicis-Phytofluene + Plastoquinol (R09653, EC 1.3.5.5). Catalysed by 15-cis-phytoene desaturase: pds (CBM981_3153).
4. 15,9'-dicis-Phytofluene <=> 9,15,9'-tricis-zeta-Carotene. 15,9'-dicis-Phytofluene + Plastoquinone <=> 9,15,9'-tricis-zeta-Carotene + Plastoquinol (R09654, EC 1.3.5.5). Catalysed by 15-cis-phytoene desaturase: pds.
5. 9,15,9'-tricis-zeta-Carotene <=> 9,9'-dicis-zeta-Carotene (R09655, EC 5.2.1.12). Catalysed by zeta-carotene isomerase: CBM981_3157.
6. 9,9'-dicis-zeta-Carotene <=> 7,9,9'-tricis-Neurosporene. 9,9'-dicis-zeta-Carotene + Quinone <=> 7,9,9'-tricis-Neurosporene + Hydroquinone (R09656, EC 1.3.5.6). Catalysed by zeta-carotene desaturase: zds (CBM981_3121).
7. 7,9,9'-tricis-Neurosporene <=> 7,9,7',9'-tetracis-Lycopene. 7,9,9'-tricis-Neurosporene + Quinone <=> 7,9,7',9'-tetracis-Lycopene + Hydroquinone (R09658, EC 1.3.5.6). Catalysed by zeta-carotene desaturase: zds.
8. 7,9,7',9'-tetracis-Lycopene <=> Lycopene (R07512, EC 5.2.1.13). Catalysed by prolycopene isomerase: crtH (CBM981_1144).
9. From the product of step 2: 15-cis-Phytoene <=> all-trans-Phytofluene. Reaction R09692. No gene is listed for this step.
10. all-trans-Phytofluene <=> all-trans-zeta-Carotene. all-trans-Phytofluene + Acceptor <=> all-trans-zeta-Carotene + Reduced acceptor (R04787, EC 1.3.5.5). Catalysed by 15-cis-phytoene desaturase: pds.
11. all-trans-zeta-Carotene <=> all-trans-Neurosporene. all-trans-zeta-Carotene + Reduced acceptor + Oxygen <=> all-trans-Neurosporene + 2 H2O + Acceptor (R04798, EC 1.3.5.6). Catalysed by zeta-carotene desaturase: zds.
12. all-trans-Neurosporene <=> Lycopene. all-trans-Neurosporene + Reduced acceptor + Oxygen <=> Lycopene + Acceptor + 2 H2O (R04800, EC 1.3.5.6). Catalysed by zeta-carotene desaturase: zds.

Pimeloyl-ACP biosynthesis, BioC-BioH pathway, malonyl-ACP => pimeloyl-ACP (module M00572, complete in this genome):
1. Malonyl-[acyl-carrier protein] <=> Malonyl-[acp] methyl ester. S-Adenosyl-L-methionine + Malonyl-[acyl-carrier protein] <=> S-Adenosyl-L-homocysteine + Malonyl-[acp] methyl ester (R09543, EC 2.1.1.197). Catalysed by malonyl-CoA O-methyltransferase: CBM981_2908.
2. Malonyl-[acp] methyl ester <=> 3-Ketoglutaryl-[acp] methyl ester. Malonyl-[acp] methyl ester + Malonyl-[acyl-carrier protein] <=> 3-Ketoglutaryl-[acp] methyl ester + CO2 + Acyl-carrier protein (R10115, EC 2.3.1.179). Catalysed by 3-oxoacyl-[acyl-carrier-protein] synthase II: fabF.
3. 3-Ketoglutaryl-[acp] methyl ester <=> 3-Hydroxyglutaryl-[acp] methyl ester. 3-Ketoglutaryl-[acp] methyl ester + NADPH + H+ <=> 3-Hydroxyglutaryl-[acp] methyl ester + NADP+ (R10116, EC 1.1.1.100). Catalysed by 3-oxoacyl-[acyl-carrier protein] reductase: fabG.
4. 3-Hydroxyglutaryl-[acp] methyl ester <=> Enoylglutaryl-[acp] methyl ester. 3-Hydroxyglutaryl-[acp] methyl ester <=> Enoylglutaryl-[acp] methyl ester + H2O (R10117, EC 4.2.1.59). Catalysed by 3-hydroxyacyl-[acyl-carrier-protein] dehydratase: fabZ.
5. Enoylglutaryl-[acp] methyl ester <=> Glutaryl-[acp] methyl ester. Enoylglutaryl-[acp] methyl ester + NADPH + H+ <=> Glutaryl-[acp] methyl ester + NADP+ (R10118, EC 1.3.1.10). Catalysed by enoyl-[acyl-carrier protein] reductase I: fabI.
6. Glutaryl-[acp] methyl ester <=> 3-Ketopimeloyl-[acp] methyl ester. Glutaryl-[acp] methyl ester + Malonyl-[acyl-carrier protein] <=> 3-Ketopimeloyl-[acp] methyl ester + CO2 + Acyl-carrier protein (R10119, EC 2.3.1.179). Catalysed by 3-oxoacyl-[acyl-carrier-protein] synthase II: fabF.
7. 3-Ketopimeloyl-[acp] methyl ester <=> 3-Hydroxypimeloyl-[acp] methyl ester. 3-Ketopimeloyl-[acp] methyl ester + NADPH + H+ <=> 3-Hydroxypimeloyl-[acp] methyl ester + NADP+ (R10120, EC 1.1.1.100). Catalysed by 3-oxoacyl-[acyl-carrier protein] reductase: fabG.
8. 3-Hydroxypimeloyl-[acp] methyl ester <=> Enoylpimeloyl-[acp] methyl ester. 3-Hydroxypimeloyl-[acp] methyl ester <=> Enoylpimeloyl-[acp] methyl ester + H2O (R10121, EC 4.2.1.59). Catalysed by 3-hydroxyacyl-[acyl-carrier-protein] dehydratase: fabZ.
9. Enoylpimeloyl-[acp] methyl ester <=> Pimeloyl-[acyl-carrier protein] methyl ester. Enoylpimeloyl-[acp] methyl ester + NADPH + H+ <=> Pimeloyl-[acyl-carrier protein] methyl ester + NADP+ (R10122, EC 1.3.1.10). Catalysed by enoyl-[acyl-carrier protein] reductase I: fabI.
10. Pimeloyl-[acyl-carrier protein] methyl ester <=> Pimeloyl-[acyl-carrier protein]. Pimeloyl-[acyl-carrier protein] methyl ester + H2O <=> Pimeloyl-[acyl-carrier protein] + Methanol (R09725, EC 3.1.1.85). Catalysed by pimeloyl-[acyl-carrier protein] methyl ester esterase: CBM981_2907.

Lysine biosynthesis, DAP aminotransferase pathway, aspartate => lysine (module M00527, complete in this genome):
1. L-Aspartate <=> 4-Phospho-L-aspartate. ATP + L-Aspartate <=> ADP + 4-Phospho-L-aspartate (R00480, EC 2.7.2.4). Catalysed by aspartate kinase: CBM981_2345.
2. 4-Phospho-L-aspartate <=> L-Aspartate 4-semialdehyde. L-Aspartate 4-semialdehyde + Orthophosphate + NADP+ <=> 4-Phospho-L-aspartate + NADPH + H+ (R02291, EC 1.2.1.11). Catalysed by aspartate-semialdehyde dehydrogenase: asd (CBM981_2354).
3. L-Aspartate 4-semialdehyde <=> (2S,4S)-4-Hydroxy-2,3,4,5-tetrahydrodipicolinate. L-Aspartate 4-semialdehyde + Pyruvate <=> (2S,4S)-4-Hydroxy-2,3,4,5-tetrahydrodipicolinate + H2O (R10147, EC 4.3.3.7). Catalysed by 4-hydroxy-tetrahydrodipicolinate synthase: dapA (CBM981_2353).
4. (2S,4S)-4-Hydroxy-2,3,4,5-tetrahydrodipicolinate <=> 2,3,4,5-Tetrahydrodipicolinate. 2,3,4,5-Tetrahydrodipicolinate + NAD+ + H2O <=> (2S,4S)-4-Hydroxy-2,3,4,5-tetrahydrodipicolinate + NADH + H+ (R04198, EC 1.17.1.8). Catalysed by 4-hydroxy-tetrahydrodipicolinate reductase: dapB (CBM981_1091). Alternatively: 2,3,4,5-Tetrahydrodipicolinate + NADP+ + H2O <=> (2S,4S)-4-Hydroxy-2,3,4,5-tetrahydrodipicolinate + NADPH + H+ (R04199, EC 1.17.1.8). Catalysed by 4-hydroxy-tetrahydrodipicolinate reductase: dapB.
5. 2,3,4,5-Tetrahydrodipicolinate <=> LL-2,6-Diaminoheptanedioate. LL-2,6-Diaminoheptanedioate + 2-Oxoglutarate <=> 2,3,4,5-Tetrahydrodipicolinate + L-Glutamate + H2O (R07613, EC 2.6.1.83). Catalysed by LL-diaminopimelate aminotransferase: dapL (CBM981_1914).
6. LL-2,6-Diaminoheptanedioate <=> meso-2,6-Diaminoheptanedioate (R02735, EC 5.1.1.7). Catalysed by diaminopimelate epimerase: dapF (CBM981_0529).
7. meso-2,6-Diaminoheptanedioate <=> L-Lysine. meso-2,6-Diaminoheptanedioate <=> L-Lysine + CO2 (R00451, EC 4.1.1.20). Catalysed by diaminopimelate decarboxylase: lysA (CBM981_1184).

PreQ1 biosynthesis, GTP => 7-Aminomethyl-7-deazaguanine (module M00988, complete in this genome):
1. GTP <=> Formamidopyrimidine nucleoside triphosphate. GTP + H2O <=> Formamidopyrimidine nucleoside triphosphate (R00428, EC 3.5.4.16). Catalysed by GTP cyclohydrolase IA: mtrA (CBM981_0853).
2. Formamidopyrimidine nucleoside triphosphate <=> 2,5-Diaminopyrimidine nucleoside triphosphate. Formamidopyrimidine nucleoside triphosphate + H2O <=> 2,5-Diaminopyrimidine nucleoside triphosphate + Formate (R05046, EC 3.5.4.16). Catalysed by GTP cyclohydrolase IA: mtrA.
3. 2,5-Diaminopyrimidine nucleoside triphosphate <=> 2,5-Diamino-6-(5'-triphosphoryl-3',4'-trihydroxy-2'-oxopentyl)-amino-4-oxopyrimidine (R05048, EC 3.5.4.16). Catalysed by GTP cyclohydrolase IA: mtrA.
4. 2,5-Diamino-6-(5'-triphosphoryl-3',4'-trihydroxy-2'-oxopentyl)-amino-4-oxopyrimidine <=> 7,8-Dihydroneopterin 3'-triphosphate. 7,8-Dihydroneopterin 3'-triphosphate + H2O <=> 2,5-Diamino-6-(5'-triphosphoryl-3',4'-trihydroxy-2'-oxopentyl)-amino-4-oxopyrimidine (R04639, EC 3.5.4.16). Catalysed by GTP cyclohydrolase IA: mtrA.
5. 7,8-Dihydroneopterin 3'-triphosphate <=> 6-Carboxy-5,6,7,8-tetrahydropterin. 7,8-Dihydroneopterin 3'-triphosphate + H2O <=> 6-Carboxy-5,6,7,8-tetrahydropterin + Acetaldehyde + Triphosphate (R09959, EC 4.1.2.50). Catalysed by 6-pyruvoyltetrahydropterin/6-carboxytetrahydropterin synthase: CBM981_0117, CBM981_3108.
6. 6-Carboxy-5,6,7,8-tetrahydropterin <=> 7-Carboxy-7-carbaguanine. 6-Carboxy-5,6,7,8-tetrahydropterin <=> 7-Carboxy-7-carbaguanine + Ammonia (R10002, EC 4.3.99.3). Catalysed by 7-carboxy-7-deazaguanine synthase: queE (CBM981_2500).
7. 7-Carboxy-7-carbaguanine <=> 7-Cyano-7-carbaguanine. 2 ATP + Ammonia + 7-Carboxy-7-carbaguanine <=> 2 AMP + 2 Diphosphate + 7-Cyano-7-carbaguanine (R09978, EC 6.3.4.20). Catalysed by 7-cyano-7-deazaguanine synthase: queC (CBM981_2499).
8. 7-Cyano-7-carbaguanine <=> 7-Aminomethyl-7-carbaguanine. 7-Aminomethyl-7-carbaguanine + 2 NADP+ <=> 7-Cyano-7-carbaguanine + 2 NADPH + 2 H+ (R07605, EC 1.7.1.13). Catalysed by 7-cyano-7-deazaguanine reductase: queF (CBM981_2854).
